AGORA2 Cutibacterium acnes HL046PA1: genome-scale metabolic model of Cutibacterium acnes HL046PA1 (version 2.01)
AGORA2 reconstructs the metabolism of human-associated microbes: drafts from KBase/ModelSEED refined with the DEMETER pipeline (Heinken et al. 2023, PMID 36658342).

The model has 2355 reactions, 2132 metabolites and 1133 genes. Metabolites by compartment: cytosol 1678, extracellular space 454.

Subsystems (reactions, genes):
- Exchange/demand reaction: 474, 111
- Transport, extracellular: 463, 114
- Drug metabolism: 171, 2
- Glycerophospholipid metabolism: 154, 66
- Fatty acid synthesis: 117, 10
- Nucleotide interconversion: 72, 47
- Cell wall biosynthesis: 52, 27
- Xenobiotics metabolism: 37, 27
- Glycolysis/gluconeogenesis: 34, 54
- Valine, leucine, and isoleucine metabolism: 31, 27
- Folate metabolism: 30, 31
- Vitamin B12 metabolism: 28, 29
- Arginine and proline metabolism: 27, 32
- Reactions with no subsystem: 23, 54
- Pentose phosphate pathway: 22, 29
- Citric acid cycle: 21, 23
- Pyruvate metabolism: 21, 26
- Ubiquinone and other terpenoid-quinone biosynthesis: 20, 9
- Fructose and mannose metabolism: 19, 50
- Histidine metabolism: 19, 23
- Peptide metabolism: 18, 5
- Flavonoid, isoflavonoid, and polyphenol metabolism: 18, 19
- Terpenoid backbone biosynthesis: 18, 16
- Methionine and cysteine metabolism: 17, 21
- Starch and sucrose metabolism: 17, 25
- Pentose and glucuronate interconversions: 17, 25
- Glycine, serine, alanine, and threonine metabolism: 17, 27
- NAD metabolism: 17, 24
- Pyrimidine catabolism: 16, 17
- Aminosugar metabolism: 15, 23
- Lysine metabolism: 14, 16
- Thiamine metabolism: 14, 22
- Phenylalanine metabolism: 14, 21
- Purine catabolism: 13, 14
- Miscellaneous: 13, 21
- Vitamin B2 metabolism: 13, 12
- Alanine and aspartate metabolism: 12, 14
- Propanoate metabolism: 11, 18
- Purine synthesis: 11, 10
- Sphingolipid metabolism: 11, 10
- CoA synthesis: 10, 11
- Tyrosine metabolism: 10, 20
- Vitamin B6 metabolism: 10, 14
- Tryptophan metabolism: 10, 13
- Pyrimidine synthesis: 10, 12
- Heme synthesis: 10, 11
- Urea cycle: 9, 10
- Glutamate metabolism: 9, 15
- Inositol phosphate metabolism: 8, 13
- Biotin metabolism: 8, 6
- Galactose metabolism: 8, 15
- N-glycan degradation: 7, 10
- Glyoxylate and dicarboxylate metabolism: 6, 5
- Beta-alanine metabolism: 6, 8
- Sulfur metabolism: 6, 9
- Glutathione metabolism: 5, 9
- Unassigned: 5, 26
- Fatty acid oxidation: 4, 5
- Nucleotide salvage pathway: 4, 7
- Others: 4, 14
- Phenylpropanoid biosynthesis: 4, 2
- Cholesterol metabolism: 4, 3
- Squalene and cholesterol synthesis: 4, 6
- Zeatin biosynthesis: 3, 3
- Nucleotide sugar metabolism: 3, 5
- Methane metabolism: 3, 2
- Lipopolysaccharide biosynthesis: 3, 4
- Isoquinoline alkaloid biosynthesis: 3, 4
- Aminobenzoate degradation: 2, 5
- Plant polysaccharide degradation: 2, 4
- Butanoate metabolism: 2, 1
- Atrazine degradation: 2, 2
- Oxidative phosphorylation: 2, 6
- Cyanoamino acid metabolism: 2, 5
- Benzoate degradation: 2, 2
- Nicotine degradation: 2, 2
- tRNA Charging: 2, 3
- Tetrahydrobiopterin metabolism: 2, 2
- Xylene degradation: 2, 1
- Limonene and pinene degradation: 2, 2
- Vitamin A metabolism: 2, 7
- ROS detoxification: 2, 6
- Carbon fixation pathways in prokaryotes: 1, 1
- Polycyclic aromatic hydrocarbon degradation: 1, 1
- Ether lipid metabolism: 1, 1
- Stilbene, coumarine and lignin synthesis: 1, 2
- C5-branched dibasic acid metabolism: 1, 2
- Toluene degradation: 1, 1
- Steroid metabolism: 1, 2
- Alkaloid synthesis: 1, 1
- Heparan sulfate degradation: 1, 2
- Geraniol degradation: 1, 2
- Glycosphingolipid metabolism: 1, 5
- Ascorbate and aldarate metabolism: 1, 1
- Histone phosphorylation: 1, 2
- O-glycan degradation: 1, 1
- Nitrogen metabolism: 1, 1
- Oxalate metabolism: 1, 2
- Carbon fixation in photosynthetic organisms: 1, 1
- Taurine and hypotaurine metabolism: 1, 2
- CoA catabolism: 1, 1
- Bile acid synthesis: 1, 6